One subsystem of 939_or_mb1_mdr_rdr_dp_mb2_lib_bz_fix (JorgeAEP/JorgeEspejel_MasterThesis), a genome-scale metabolic model of an organism or community that the file does not name: 3 reactions and 1 gene.
The model file names no subsystems; reactions are grouped by the subsystem or pathway that their identifiers have in BiGG, VMH, KEGG or MetaCyc, so a group may be only a fragment of its pathway.

1. Dihydropyrimidinase (5,6-dihydrouracil), EC 3.5.2.2
   5,6-dihydrouracil + H2O → N-Carbamoyl-beta-alanine + H+  (cytosol)
   Genes: GFFONJ_00853

2. Dihydropyrimidinase (dihydrothymine), EC 3.5.2.2
   5,6-Dihydrothymine + H2O → 3-Ureidoisobutyrate + H+  (cytosol)
   Genes: GFFONJ_00853

3. Dihydrothymin dehydrogenase (NADP), EC 1.3.1.2
   5,6-Dihydrothymine + Nicotinamide adenine dinucleotide phosphate ⇌ H+ + Nicotinamide adenine dinucleotide phosphate - reduced + Thymine  (cytosol)

Subsystem: Pyrimidine catabolism